Model Exported from COBRA Toolbox (emilpaulitz/PCM): Lightreactions (part 52 of 60)
Organism: an organism or community that the file does not name
1530 reactions and 107 genes.

1340. photosystem II, EC 1.10.3.9
   2 H2O, water [chloroplast] + 4 H+, proton [chloroplast] + 4 Photon [chloroplast] + 2 Plastoquinone-9 [chloroplast] + 0.00847227 prot_G00279 [chloroplast] + 0.0043989 prot_G00287 [chloroplast] + 0.00585607 prot_G00307 [chloroplast] + 0.00411388 prot_G00566 [chloroplast] + 0.00354605 prot_G00567 [chloroplast] + 0.00863284 prot_G00585 [chloroplast] + 0.0105903 prot_G00714 [chloroplast] + 0.00334461 prot_G00915 [chloroplast] + 0.00747528 prot_G01159 [chloroplast] + 0.0170967 prot_G01597 [chloroplast] + 0.0118793 prot_G01643 [chloroplast] + 0.00884852 prot_G01678 [chloroplast] + 0.00340117 prot_G01683 [chloroplast] + 0.0266649 prot_G01705 [chloroplast] + 0.00342562 prot_P56779 [chloroplast] + 0.00150243 prot_P56781 [chloroplast] + 0.0025454 prot_P56782 [chloroplast] + 0.00239724 prot_P56790 [chloroplast] + 0.00163125 prot_P60129 [chloroplast] + 0.00139477 prot_P61839 [chloroplast] + 0.00161446 prot_P62095 [chloroplast] + 0.00152104 prot_P62100 [chloroplast] + 0.00138054 prot_P62109 [chloroplast] + 0.00172321 prot_P62113 [chloroplast] -> O2, oxygen [chloroplast] + 4 H+, proton [thylakoidLumen] + 2 Plastoquinol-9 [chloroplast]
   Genes: ATTaz_0_CG10250 and ATTaz_0_CG10360 and ATTaz_0_CG10560 and ATTaz_0_CG11000 and ATTaz_0_CG11200 and ATTaz_0_1G42060 and ATTaz_0_1G59500 and ATTaz_0_1G70150 and ATTaz_0_2G13910 and ATTaz_0_2G29660 and ATTaz_0_2G29860 and ATTaz_0_3G30370 and ATTaz_0_3G46400 and ATTaz_0_4G14310 and AtCg00070 and AtCg00080 and AtCg00220 and AtCg00300 and AtCg00550 and AtCg00560 and AtCg00570 and AtCg00580 and AtCg00690 and AtCg00700

1341. photosystem II, EC 1.10.3.9
   2 H2O, water [chloroplast] + 4 H+, proton [chloroplast] + 4 Photon [chloroplast] + 2 Plastoquinone-9 [chloroplast] + 0.00847227 prot_G00279 [chloroplast] + 0.0043989 prot_G00287 [chloroplast] + 0.00585607 prot_G00307 [chloroplast] + 0.00411388 prot_G00566 [chloroplast] + 0.00354605 prot_G00567 [chloroplast] + 0.00863284 prot_G00585 [chloroplast] + 0.0105903 prot_G00714 [chloroplast] + 0.00334461 prot_G00915 [chloroplast] + 0.00747528 prot_G01159 [chloroplast] + 0.0170967 prot_G01604 [chloroplast] + 0.00340117 prot_G01624 [chloroplast] + 0.0118793 prot_G01643 [chloroplast] + 0.0266649 prot_G01705 [chloroplast] + 0.0114665 prot_G01724 [chloroplast] + 0.00342562 prot_P56779 [chloroplast] + 0.00150243 prot_P56781 [chloroplast] + 0.0025454 prot_P56782 [chloroplast] + 0.00239724 prot_P56790 [chloroplast] + 0.00163125 prot_P60129 [chloroplast] + 0.00139477 prot_P61839 [chloroplast] + 0.00161446 prot_P62095 [chloroplast] + 0.00152104 prot_P62100 [chloroplast] + 0.00138054 prot_P62109 [chloroplast] + 0.00172321 prot_P62113 [chloroplast] -> O2, oxygen [chloroplast] + 4 H+, proton [thylakoidLumen] + 2 Plastoquinol-9 [chloroplast]
   Genes: ATTaz_0_CG10310 and ATTaz_0_CG10360 and ATTaz_0_CG10570 and ATTaz_0_CG10850 and ATTaz_0_CG11200 and ATTaz_0_1G42060 and ATTaz_0_1G59500 and ATTaz_0_1G70150 and ATTaz_0_2G13910 and ATTaz_0_2G29660 and ATTaz_0_2G29860 and ATTaz_0_3G30370 and ATTaz_0_3G46400 and ATTaz_0_4G14310 and AtCg00070 and AtCg00080 and AtCg00220 and AtCg00300 and AtCg00550 and AtCg00560 and AtCg00570 and AtCg00580 and AtCg00690 and AtCg00700

1342. photosystem II, EC 1.10.3.9
   2 H2O, water [chloroplast] + 4 H+, proton [chloroplast] + 4 Photon [chloroplast] + 2 Plastoquinone-9 [chloroplast] + 0.00847227 prot_G00279 [chloroplast] + 0.0043989 prot_G00287 [chloroplast] + 0.00585607 prot_G00307 [chloroplast] + 0.00411388 prot_G00566 [chloroplast] + 0.00354605 prot_G00567 [chloroplast] + 0.00863284 prot_G00585 [chloroplast] + 0.0105903 prot_G00714 [chloroplast] + 0.00334461 prot_G00915 [chloroplast] + 0.00747528 prot_G01159 [chloroplast] + 0.0170967 prot_G01597 [chloroplast] + 0.0118793 prot_G01643 [chloroplast] + 0.00340117 prot_G01676 [chloroplast] + 0.0266649 prot_G01705 [chloroplast] + 0.0114665 prot_G01724 [chloroplast] + 0.00342562 prot_P56779 [chloroplast] + 0.00150243 prot_P56781 [chloroplast] + 0.0025454 prot_P56782 [chloroplast] + 0.00239724 prot_P56790 [chloroplast] + 0.00163125 prot_P60129 [chloroplast] + 0.00139477 prot_P61839 [chloroplast] + 0.00161446 prot_P62095 [chloroplast] + 0.00152104 prot_P62100 [chloroplast] + 0.00138054 prot_P62109 [chloroplast] + 0.00172321 prot_P62113 [chloroplast] -> O2, oxygen [chloroplast] + 4 H+, proton [thylakoidLumen] + 2 Plastoquinol-9 [chloroplast]
   Genes: ATTaz_0_CG10310 and ATTaz_0_CG10360 and ATTaz_0_CG10560 and ATTaz_0_CG10860 and ATTaz_0_CG11200 and ATTaz_0_1G42060 and ATTaz_0_1G59500 and ATTaz_0_1G70150 and ATTaz_0_2G13910 and ATTaz_0_2G29660 and ATTaz_0_2G29860 and ATTaz_0_3G30370 and ATTaz_0_3G46400 and ATTaz_0_4G14310 and AtCg00070 and AtCg00080 and AtCg00220 and AtCg00300 and AtCg00550 and AtCg00560 and AtCg00570 and AtCg00580 and AtCg00690 and AtCg00700

1343. photosystem II, EC 1.10.3.9
   2 H2O, water [chloroplast] + 4 H+, proton [chloroplast] + 4 Photon [chloroplast] + 2 Plastoquinone-9 [chloroplast] + 0.00847227 prot_G00279 [chloroplast] + 0.0043989 prot_G00287 [chloroplast] + 0.00585607 prot_G00307 [chloroplast] + 0.00411388 prot_G00566 [chloroplast] + 0.00354605 prot_G00567 [chloroplast] + 0.00863284 prot_G00585 [chloroplast] + 0.00334461 prot_G00915 [chloroplast] + 0.00721216 prot_G01119 [chloroplast] + 0.0106272 prot_G01304 [chloroplast] + 0.00340117 prot_G01626 [chloroplast] + 0.0118793 prot_G01703 [chloroplast] + 0.0266649 prot_G01705 [chloroplast] + 0.0170967 prot_G01706 [chloroplast] + 0.0114665 prot_G01724 [chloroplast] + 0.00342562 prot_P56779 [chloroplast] + 0.00150243 prot_P56781 [chloroplast] + 0.0025454 prot_P56782 [chloroplast] + 0.00239724 prot_P56790 [chloroplast] + 0.00163125 prot_P60129 [chloroplast] + 0.00139477 prot_P61839 [chloroplast] + 0.00161446 prot_P62095 [chloroplast] + 0.00152104 prot_P62100 [chloroplast] + 0.00138054 prot_P62109 [chloroplast] + 0.00172321 prot_P62113 [chloroplast] -> O2, oxygen [chloroplast] + 4 H+, proton [thylakoidLumen] + 2 Plastoquinol-9 [chloroplast]
   Genes: ATTaz_0_CG10110 and ATTaz_0_CG10310 and ATTaz_0_CG10360 and ATTaz_0_CG10710 and ATTaz_0_CG10990 and ATTaz_0_1G42060 and ATTaz_0_1G59500 and ATTaz_0_1G70150 and ATTaz_0_2G13910 and ATTaz_0_2G29660 and ATTaz_0_2G29860 and ATTaz_0_3G30370 and ATTaz_0_4G28460 and ATTaz_0_5G64940 and AtCg00070 and AtCg00080 and AtCg00220 and AtCg00300 and AtCg00550 and AtCg00560 and AtCg00570 and AtCg00580 and AtCg00690 and AtCg00700

1344. photosystem II, EC 1.10.3.9
   2 H2O, water [chloroplast] + 4 H+, proton [chloroplast] + 4 Photon [chloroplast] + 2 Plastoquinone-9 [chloroplast] + 0.00847227 prot_G00279 [chloroplast] + 0.0043989 prot_G00287 [chloroplast] + 0.00585607 prot_G00307 [chloroplast] + 0.00411388 prot_G00566 [chloroplast] + 0.00354605 prot_G00567 [chloroplast] + 0.00863284 prot_G00585 [chloroplast] + 0.0105903 prot_G00714 [chloroplast] + 0.00334461 prot_G00915 [chloroplast] + 0.00747528 prot_G01159 [chloroplast] + 0.0170967 prot_G01589 [chloroplast] + 0.00340117 prot_G01626 [chloroplast] + 0.0118793 prot_G01643 [chloroplast] + 0.0266649 prot_G01705 [chloroplast] + 0.0114665 prot_G01724 [chloroplast] + 0.00342562 prot_P56779 [chloroplast] + 0.00150243 prot_P56781 [chloroplast] + 0.0025454 prot_P56782 [chloroplast] + 0.00239724 prot_P56790 [chloroplast] + 0.00163125 prot_P60129 [chloroplast] + 0.00139477 prot_P61839 [chloroplast] + 0.00161446 prot_P62095 [chloroplast] + 0.00152104 prot_P62100 [chloroplast] + 0.00138054 prot_P62109 [chloroplast] + 0.00172321 prot_P62113 [chloroplast] -> O2, oxygen [chloroplast] + 4 H+, proton [thylakoidLumen] + 2 Plastoquinol-9 [chloroplast]
   Genes: ATTaz_0_CG10310 and ATTaz_0_CG10360 and ATTaz_0_CG10700 and ATTaz_0_CG10710 and ATTaz_0_CG11200 and ATTaz_0_1G42060 and ATTaz_0_1G59500 and ATTaz_0_1G70150 and ATTaz_0_2G13910 and ATTaz_0_2G29660 and ATTaz_0_2G29860 and ATTaz_0_3G30370 and ATTaz_0_3G46400 and ATTaz_0_4G14310 and AtCg00070 and AtCg00080 and AtCg00220 and AtCg00300 and AtCg00550 and AtCg00560 and AtCg00570 and AtCg00580 and AtCg00690 and AtCg00700

1345. photosystem II, EC 1.10.3.9
   2 H2O, water [chloroplast] + 4 H+, proton [chloroplast] + 4 Photon [chloroplast] + 2 Plastoquinone-9 [chloroplast] + 0.00847227 prot_G00279 [chloroplast] + 0.0043989 prot_G00287 [chloroplast] + 0.00585607 prot_G00307 [chloroplast] + 0.00411388 prot_G00566 [chloroplast] + 0.00354605 prot_G00567 [chloroplast] + 0.00863284 prot_G00585 [chloroplast] + 0.0105903 prot_G00714 [chloroplast] + 0.00334461 prot_G00915 [chloroplast] + 0.00747528 prot_G01159 [chloroplast] + 0.0170967 prot_G01604 [chloroplast] + 0.00340117 prot_G01624 [chloroplast] + 0.0118793 prot_G01643 [chloroplast] + 0.00884852 prot_G01678 [chloroplast] + 0.0266649 prot_G01705 [chloroplast] + 0.00342562 prot_P56779 [chloroplast] + 0.00150243 prot_P56781 [chloroplast] + 0.0025454 prot_P56782 [chloroplast] + 0.00239724 prot_P56790 [chloroplast] + 0.00163125 prot_P60129 [chloroplast] + 0.00139477 prot_P61839 [chloroplast] + 0.00161446 prot_P62095 [chloroplast] + 0.00152104 prot_P62100 [chloroplast] + 0.00138054 prot_P62109 [chloroplast] + 0.00172321 prot_P62113 [chloroplast] -> O2, oxygen [chloroplast] + 4 H+, proton [thylakoidLumen] + 2 Plastoquinol-9 [chloroplast]
   Genes: ATTaz_0_CG10250 and ATTaz_0_CG10360 and ATTaz_0_CG10570 and ATTaz_0_CG10850 and ATTaz_0_CG11200 and ATTaz_0_1G42060 and ATTaz_0_1G59500 and ATTaz_0_1G70150 and ATTaz_0_2G13910 and ATTaz_0_2G29660 and ATTaz_0_2G29860 and ATTaz_0_3G30370 and ATTaz_0_3G46400 and ATTaz_0_4G14310 and AtCg00070 and AtCg00080 and AtCg00220 and AtCg00300 and AtCg00550 and AtCg00560 and AtCg00570 and AtCg00580 and AtCg00690 and AtCg00700

1346. photosystem II, EC 1.10.3.9
   2 H2O, water [chloroplast] + 4 H+, proton [chloroplast] + 4 Photon [chloroplast] + 2 Plastoquinone-9 [chloroplast] + 0.00847227 prot_G00279 [chloroplast] + 0.0043989 prot_G00287 [chloroplast] + 0.00585607 prot_G00307 [chloroplast] + 0.00411388 prot_G00566 [chloroplast] + 0.00354605 prot_G00567 [chloroplast] + 0.00863284 prot_G00585 [chloroplast] + 0.0105903 prot_G00714 [chloroplast] + 0.00334461 prot_G00915 [chloroplast] + 0.00747528 prot_G01159 [chloroplast] + 0.0170967 prot_G01597 [chloroplast] + 0.0118793 prot_G01643 [chloroplast] + 0.00340117 prot_G01676 [chloroplast] + 0.00884852 prot_G01678 [chloroplast] + 0.0266649 prot_G01705 [chloroplast] + 0.00342562 prot_P56779 [chloroplast] + 0.00150243 prot_P56781 [chloroplast] + 0.0025454 prot_P56782 [chloroplast] + 0.00239724 prot_P56790 [chloroplast] + 0.00163125 prot_P60129 [chloroplast] + 0.00139477 prot_P61839 [chloroplast] + 0.00161446 prot_P62095 [chloroplast] + 0.00152104 prot_P62100 [chloroplast] + 0.00138054 prot_P62109 [chloroplast] + 0.00172321 prot_P62113 [chloroplast] -> O2, oxygen [chloroplast] + 4 H+, proton [thylakoidLumen] + 2 Plastoquinol-9 [chloroplast]
   Genes: ATTaz_0_CG10250 and ATTaz_0_CG10360 and ATTaz_0_CG10560 and ATTaz_0_CG10860 and ATTaz_0_CG11200 and ATTaz_0_1G42060 and ATTaz_0_1G59500 and ATTaz_0_1G70150 and ATTaz_0_2G13910 and ATTaz_0_2G29660 and ATTaz_0_2G29860 and ATTaz_0_3G30370 and ATTaz_0_3G46400 and ATTaz_0_4G14310 and AtCg00070 and AtCg00080 and AtCg00220 and AtCg00300 and AtCg00550 and AtCg00560 and AtCg00570 and AtCg00580 and AtCg00690 and AtCg00700

1347. photosystem II, EC 1.10.3.9
   2 H2O, water [chloroplast] + 4 H+, proton [chloroplast] + 4 Photon [chloroplast] + 2 Plastoquinone-9 [chloroplast] + 0.00847227 prot_G00279 [chloroplast] + 0.0043989 prot_G00287 [chloroplast] + 0.00585607 prot_G00307 [chloroplast] + 0.00411388 prot_G00566 [chloroplast] + 0.00354605 prot_G00567 [chloroplast] + 0.00863284 prot_G00585 [chloroplast] + 0.0105903 prot_G00714 [chloroplast] + 0.00334461 prot_G00915 [chloroplast] + 0.00747528 prot_G01159 [chloroplast] + 0.0170967 prot_G01589 [chloroplast] + 0.00340117 prot_G01626 [chloroplast] + 0.0118793 prot_G01643 [chloroplast] + 0.00884852 prot_G01678 [chloroplast] + 0.0266649 prot_G01705 [chloroplast] + 0.00342562 prot_P56779 [chloroplast] + 0.00150243 prot_P56781 [chloroplast] + 0.0025454 prot_P56782 [chloroplast] + 0.00239724 prot_P56790 [chloroplast] + 0.00163125 prot_P60129 [chloroplast] + 0.00139477 prot_P61839 [chloroplast] + 0.00161446 prot_P62095 [chloroplast] + 0.00152104 prot_P62100 [chloroplast] + 0.00138054 prot_P62109 [chloroplast] + 0.00172321 prot_P62113 [chloroplast] -> O2, oxygen [chloroplast] + 4 H+, proton [thylakoidLumen] + 2 Plastoquinol-9 [chloroplast]
   Genes: ATTaz_0_CG10250 and ATTaz_0_CG10360 and ATTaz_0_CG10700 and ATTaz_0_CG10710 and ATTaz_0_CG11200 and ATTaz_0_1G42060 and ATTaz_0_1G59500 and ATTaz_0_1G70150 and ATTaz_0_2G13910 and ATTaz_0_2G29660 and ATTaz_0_2G29860 and ATTaz_0_3G30370 and ATTaz_0_3G46400 and ATTaz_0_4G14310 and AtCg00070 and AtCg00080 and AtCg00220 and AtCg00300 and AtCg00550 and AtCg00560 and AtCg00570 and AtCg00580 and AtCg00690 and AtCg00700

1348. photosystem II, EC 1.10.3.9
   2 H2O, water [chloroplast] + 4 H+, proton [chloroplast] + 4 Photon [chloroplast] + 2 Plastoquinone-9 [chloroplast] + 0.00847227 prot_G00279 [chloroplast] + 0.0043989 prot_G00287 [chloroplast] + 0.00585607 prot_G00307 [chloroplast] + 0.00411388 prot_G00566 [chloroplast] + 0.00354605 prot_G00567 [chloroplast] + 0.00863284 prot_G00585 [chloroplast] + 0.0105903 prot_G00714 [chloroplast] + 0.00334461 prot_G00915 [chloroplast] + 0.00747528 prot_G01159 [chloroplast] + 0.0170967 prot_G01589 [chloroplast] + 0.00340117 prot_G01624 [chloroplast] + 0.0118793 prot_G01643 [chloroplast] + 0.0266649 prot_G01705 [chloroplast] + 0.0114665 prot_G01724 [chloroplast] + 0.00342562 prot_P56779 [chloroplast] + 0.00150243 prot_P56781 [chloroplast] + 0.0025454 prot_P56782 [chloroplast] + 0.00239724 prot_P56790 [chloroplast] + 0.00163125 prot_P60129 [chloroplast] + 0.00139477 prot_P61839 [chloroplast] + 0.00161446 prot_P62095 [chloroplast] + 0.00152104 prot_P62100 [chloroplast] + 0.00138054 prot_P62109 [chloroplast] + 0.00172321 prot_P62113 [chloroplast] -> O2, oxygen [chloroplast] + 4 H+, proton [thylakoidLumen] + 2 Plastoquinol-9 [chloroplast]
   Genes: ATTaz_0_CG10310 and ATTaz_0_CG10360 and ATTaz_0_CG10570 and ATTaz_0_CG10700 and ATTaz_0_CG11200 and ATTaz_0_1G42060 and ATTaz_0_1G59500 and ATTaz_0_1G70150 and ATTaz_0_2G13910 and ATTaz_0_2G29660 and ATTaz_0_2G29860 and ATTaz_0_3G30370 and ATTaz_0_3G46400 and ATTaz_0_4G14310 and AtCg00070 and AtCg00080 and AtCg00220 and AtCg00300 and AtCg00550 and AtCg00560 and AtCg00570 and AtCg00580 and AtCg00690 and AtCg00700

1349. photosystem II, EC 1.10.3.9
   2 H2O, water [chloroplast] + 4 H+, proton [chloroplast] + 4 Photon [chloroplast] + 2 Plastoquinone-9 [chloroplast] + 0.00847227 prot_G00279 [chloroplast] + 0.0043989 prot_G00287 [chloroplast] + 0.00585607 prot_G00307 [chloroplast] + 0.00411388 prot_G00566 [chloroplast] + 0.00354605 prot_G00567 [chloroplast] + 0.00863284 prot_G00585 [chloroplast] + 0.0105903 prot_G00714 [chloroplast] + 0.00334461 prot_G00915 [chloroplast] + 0.00747528 prot_G01159 [chloroplast] + 0.0170967 prot_G01597 [chloroplast] + 0.00340117 prot_G01626 [chloroplast] + 0.0118793 prot_G01643 [chloroplast] + 0.0266649 prot_G01705 [chloroplast] + 0.0114665 prot_G01724 [chloroplast] + 0.00342562 prot_P56779 [chloroplast] + 0.00150243 prot_P56781 [chloroplast] + 0.0025454 prot_P56782 [chloroplast] + 0.00239724 prot_P56790 [chloroplast] + 0.00163125 prot_P60129 [chloroplast] + 0.00139477 prot_P61839 [chloroplast] + 0.00161446 prot_P62095 [chloroplast] + 0.00152104 prot_P62100 [chloroplast] + 0.00138054 prot_P62109 [chloroplast] + 0.00172321 prot_P62113 [chloroplast] -> O2, oxygen [chloroplast] + 4 H+, proton [thylakoidLumen] + 2 Plastoquinol-9 [chloroplast]
   Genes: ATTaz_0_CG10310 and ATTaz_0_CG10360 and ATTaz_0_CG10560 and ATTaz_0_CG10710 and ATTaz_0_CG11200 and ATTaz_0_1G42060 and ATTaz_0_1G59500 and ATTaz_0_1G70150 and ATTaz_0_2G13910 and ATTaz_0_2G29660 and ATTaz_0_2G29860 and ATTaz_0_3G30370 and ATTaz_0_3G46400 and ATTaz_0_4G14310 and AtCg00070 and AtCg00080 and AtCg00220 and AtCg00300 and AtCg00550 and AtCg00560 and AtCg00570 and AtCg00580 and AtCg00690 and AtCg00700

1350. photosystem II, EC 1.10.3.9
   2 H2O, water [chloroplast] + 4 H+, proton [chloroplast] + 4 Photon [chloroplast] + 2 Plastoquinone-9 [chloroplast] + 0.00847227 prot_G00279 [chloroplast] + 0.0043989 prot_G00287 [chloroplast] + 0.00585607 prot_G00307 [chloroplast] + 0.00411388 prot_G00566 [chloroplast] + 0.00354605 prot_G00567 [chloroplast] + 0.00863284 prot_G00585 [chloroplast] + 0.0105903 prot_G00714 [chloroplast] + 0.00334461 prot_G00915 [chloroplast] + 0.00747528 prot_G01159 [chloroplast] + 0.0170967 prot_G01589 [chloroplast] + 0.00340117 prot_G01624 [chloroplast] + 0.0118793 prot_G01643 [chloroplast] + 0.00884852 prot_G01678 [chloroplast] + 0.0266649 prot_G01705 [chloroplast] + 0.00342562 prot_P56779 [chloroplast] + 0.00150243 prot_P56781 [chloroplast] + 0.0025454 prot_P56782 [chloroplast] + 0.00239724 prot_P56790 [chloroplast] + 0.00163125 prot_P60129 [chloroplast] + 0.00139477 prot_P61839 [chloroplast] + 0.00161446 prot_P62095 [chloroplast] + 0.00152104 prot_P62100 [chloroplast] + 0.00138054 prot_P62109 [chloroplast] + 0.00172321 prot_P62113 [chloroplast] -> O2, oxygen [chloroplast] + 4 H+, proton [thylakoidLumen] + 2 Plastoquinol-9 [chloroplast]
   Genes: ATTaz_0_CG10250 and ATTaz_0_CG10360 and ATTaz_0_CG10570 and ATTaz_0_CG10700 and ATTaz_0_CG11200 and ATTaz_0_1G42060 and ATTaz_0_1G59500 and ATTaz_0_1G70150 and ATTaz_0_2G13910 and ATTaz_0_2G29660 and ATTaz_0_2G29860 and ATTaz_0_3G30370 and ATTaz_0_3G46400 and ATTaz_0_4G14310 and AtCg00070 and AtCg00080 and AtCg00220 and AtCg00300 and AtCg00550 and AtCg00560 and AtCg00570 and AtCg00580 and AtCg00690 and AtCg00700

1351. photosystem II, EC 1.10.3.9
   2 H2O, water [chloroplast] + 4 H+, proton [chloroplast] + 4 Photon [chloroplast] + 2 Plastoquinone-9 [chloroplast] + 0.00847227 prot_G00279 [chloroplast] + 0.0043989 prot_G00287 [chloroplast] + 0.00585607 prot_G00307 [chloroplast] + 0.00411388 prot_G00566 [chloroplast] + 0.00354605 prot_G00567 [chloroplast] + 0.00863284 prot_G00585 [chloroplast] + 0.0105903 prot_G00714 [chloroplast] + 0.00334461 prot_G00915 [chloroplast] + 0.00747528 prot_G01159 [chloroplast] + 0.0170967 prot_G01597 [chloroplast] + 0.00340117 prot_G01626 [chloroplast] + 0.0118793 prot_G01643 [chloroplast] + 0.00884852 prot_G01678 [chloroplast] + 0.0266649 prot_G01705 [chloroplast] + 0.00342562 prot_P56779 [chloroplast] + 0.00150243 prot_P56781 [chloroplast] + 0.0025454 prot_P56782 [chloroplast] + 0.00239724 prot_P56790 [chloroplast] + 0.00163125 prot_P60129 [chloroplast] + 0.00139477 prot_P61839 [chloroplast] + 0.00161446 prot_P62095 [chloroplast] + 0.00152104 prot_P62100 [chloroplast] + 0.00138054 prot_P62109 [chloroplast] + 0.00172321 prot_P62113 [chloroplast] -> O2, oxygen [chloroplast] + 4 H+, proton [thylakoidLumen] + 2 Plastoquinol-9 [chloroplast]
   Genes: ATTaz_0_CG10250 and ATTaz_0_CG10360 and ATTaz_0_CG10560 and ATTaz_0_CG10710 and ATTaz_0_CG11200 and ATTaz_0_1G42060 and ATTaz_0_1G59500 and ATTaz_0_1G70150 and ATTaz_0_2G13910 and ATTaz_0_2G29660 and ATTaz_0_2G29860 and ATTaz_0_3G30370 and ATTaz_0_3G46400 and ATTaz_0_4G14310 and AtCg00070 and AtCg00080 and AtCg00220 and AtCg00300 and AtCg00550 and AtCg00560 and AtCg00570 and AtCg00580 and AtCg00690 and AtCg00700

1352. photosystem II, EC 1.10.3.9
   2 H2O, water [chloroplast] + 4 H+, proton [chloroplast] + 4 Photon [chloroplast] + 2 Plastoquinone-9 [chloroplast] + 0.00847227 prot_G00279 [chloroplast] + 0.0043989 prot_G00287 [chloroplast] + 0.00585607 prot_G00307 [chloroplast] + 0.00411388 prot_G00566 [chloroplast] + 0.00354605 prot_G00567 [chloroplast] + 0.00863284 prot_G00585 [chloroplast] + 0.0105903 prot_G00714 [chloroplast] + 0.00334461 prot_G00915 [chloroplast] + 0.00747528 prot_G01159 [chloroplast] + 0.0170967 prot_G01597 [chloroplast] + 0.00340117 prot_G01624 [chloroplast] + 0.0118793 prot_G01643 [chloroplast] + 0.0266649 prot_G01705 [chloroplast] + 0.0114665 prot_G01724 [chloroplast] + 0.00342562 prot_P56779 [chloroplast] + 0.00150243 prot_P56781 [chloroplast] + 0.0025454 prot_P56782 [chloroplast] + 0.00239724 prot_P56790 [chloroplast] + 0.00163125 prot_P60129 [chloroplast] + 0.00139477 prot_P61839 [chloroplast] + 0.00161446 prot_P62095 [chloroplast] + 0.00152104 prot_P62100 [chloroplast] + 0.00138054 prot_P62109 [chloroplast] + 0.00172321 prot_P62113 [chloroplast] -> O2, oxygen [chloroplast] + 4 H+, proton [thylakoidLumen] + 2 Plastoquinol-9 [chloroplast]
   Genes: ATTaz_0_CG10310 and ATTaz_0_CG10360 and ATTaz_0_CG10560 and ATTaz_0_CG10570 and ATTaz_0_CG11200 and ATTaz_0_1G42060 and ATTaz_0_1G59500 and ATTaz_0_1G70150 and ATTaz_0_2G13910 and ATTaz_0_2G29660 and ATTaz_0_2G29860 and ATTaz_0_3G30370 and ATTaz_0_3G46400 and ATTaz_0_4G14310 and AtCg00070 and AtCg00080 and AtCg00220 and AtCg00300 and AtCg00550 and AtCg00560 and AtCg00570 and AtCg00580 and AtCg00690 and AtCg00700

1353. photosystem II, EC 1.10.3.9
   2 H2O, water [chloroplast] + 4 H+, proton [chloroplast] + 4 Photon [chloroplast] + 2 Plastoquinone-9 [chloroplast] + 0.00847227 prot_G00279 [chloroplast] + 0.0043989 prot_G00287 [chloroplast] + 0.00585607 prot_G00307 [chloroplast] + 0.00411388 prot_G00566 [chloroplast] + 0.00354605 prot_G00567 [chloroplast] + 0.00863284 prot_G00585 [chloroplast] + 0.0105903 prot_G00714 [chloroplast] + 0.00334461 prot_G00915 [chloroplast] + 0.00747528 prot_G01159 [chloroplast] + 0.0170967 prot_G01597 [chloroplast] + 0.00340117 prot_G01624 [chloroplast] + 0.0118793 prot_G01643 [chloroplast] + 0.00884852 prot_G01678 [chloroplast] + 0.0266649 prot_G01705 [chloroplast] + 0.00342562 prot_P56779 [chloroplast] + 0.00150243 prot_P56781 [chloroplast] + 0.0025454 prot_P56782 [chloroplast] + 0.00239724 prot_P56790 [chloroplast] + 0.00163125 prot_P60129 [chloroplast] + 0.00139477 prot_P61839 [chloroplast] + 0.00161446 prot_P62095 [chloroplast] + 0.00152104 prot_P62100 [chloroplast] + 0.00138054 prot_P62109 [chloroplast] + 0.00172321 prot_P62113 [chloroplast] -> O2, oxygen [chloroplast] + 4 H+, proton [thylakoidLumen] + 2 Plastoquinol-9 [chloroplast]
   Genes: ATTaz_0_CG10250 and ATTaz_0_CG10360 and ATTaz_0_CG10560 and ATTaz_0_CG10570 and ATTaz_0_CG11200 and ATTaz_0_1G42060 and ATTaz_0_1G59500 and ATTaz_0_1G70150 and ATTaz_0_2G13910 and ATTaz_0_2G29660 and ATTaz_0_2G29860 and ATTaz_0_3G30370 and ATTaz_0_3G46400 and ATTaz_0_4G14310 and AtCg00070 and AtCg00080 and AtCg00220 and AtCg00300 and AtCg00550 and AtCg00560 and AtCg00570 and AtCg00580 and AtCg00690 and AtCg00700

1354. photosystem II, EC 1.10.3.9
   2 H2O, water [chloroplast] + 4 H+, proton [chloroplast] + 4 Photon [chloroplast] + 2 Plastoquinone-9 [chloroplast] + 0.00847227 prot_G00279 [chloroplast] + 0.0043989 prot_G00287 [chloroplast] + 0.00585607 prot_G00307 [chloroplast] + 0.00411388 prot_G00566 [chloroplast] + 0.00354605 prot_G00567 [chloroplast] + 0.00863284 prot_G00585 [chloroplast] + 0.00334461 prot_G00915 [chloroplast] + 0.00721216 prot_G01119 [chloroplast] + 0.0106272 prot_G01304 [chloroplast] + 0.0170967 prot_G01589 [chloroplast] + 0.00340117 prot_G01683 [chloroplast] + 0.0118793 prot_G01703 [chloroplast] + 0.0266649 prot_G01705 [chloroplast] + 0.0114665 prot_G01724 [chloroplast] + 0.00342562 prot_P56779 [chloroplast] + 0.00150243 prot_P56781 [chloroplast] + 0.0025454 prot_P56782 [chloroplast] + 0.00239724 prot_P56790 [chloroplast] + 0.00163125 prot_P60129 [chloroplast] + 0.00139477 prot_P61839 [chloroplast] + 0.00161446 prot_P62095 [chloroplast] + 0.00152104 prot_P62100 [chloroplast] + 0.00138054 prot_P62109 [chloroplast] + 0.00172321 prot_P62113 [chloroplast] -> O2, oxygen [chloroplast] + 4 H+, proton [thylakoidLumen] + 2 Plastoquinol-9 [chloroplast]
   Genes: ATTaz_0_CG10110 and ATTaz_0_CG10310 and ATTaz_0_CG10360 and ATTaz_0_CG10700 and ATTaz_0_CG11000 and ATTaz_0_1G42060 and ATTaz_0_1G59500 and ATTaz_0_1G70150 and ATTaz_0_2G13910 and ATTaz_0_2G29660 and ATTaz_0_2G29860 and ATTaz_0_3G30370 and ATTaz_0_4G28460 and ATTaz_0_5G64940 and AtCg00070 and AtCg00080 and AtCg00220 and AtCg00300 and AtCg00550 and AtCg00560 and AtCg00570 and AtCg00580 and AtCg00690 and AtCg00700

1355. photosystem II, EC 1.10.3.9
   2 H2O, water [chloroplast] + 4 H+, proton [chloroplast] + 4 Photon [chloroplast] + 2 Plastoquinone-9 [chloroplast] + 0.00847227 prot_G00279 [chloroplast] + 0.0043989 prot_G00287 [chloroplast] + 0.00585607 prot_G00307 [chloroplast] + 0.00411388 prot_G00566 [chloroplast] + 0.00354605 prot_G00567 [chloroplast] + 0.00863284 prot_G00585 [chloroplast] + 0.0105903 prot_G00714 [chloroplast] + 0.00334461 prot_G00915 [chloroplast] + 0.00747528 prot_G01159 [chloroplast] + 0.00340117 prot_G01583 [chloroplast] + 0.011025 prot_G01648 [chloroplast] + 0.0266649 prot_G01705 [chloroplast] + 0.0170967 prot_G01706 [chloroplast] + 0.0114665 prot_G01724 [chloroplast] + 0.00342562 prot_P56779 [chloroplast] + 0.00150243 prot_P56781 [chloroplast] + 0.0025454 prot_P56782 [chloroplast] + 0.00239724 prot_P56790 [chloroplast] + 0.00163125 prot_P60129 [chloroplast] + 0.00139477 prot_P61839 [chloroplast] + 0.00161446 prot_P62095 [chloroplast] + 0.00152104 prot_P62100 [chloroplast] + 0.00138054 prot_P62109 [chloroplast] + 0.00172321 prot_P62113 [chloroplast] -> O2, oxygen [chloroplast] + 4 H+, proton [thylakoidLumen] + 2 Plastoquinol-9 [chloroplast]
   Genes: ATTaz_0_CG10190 and ATTaz_0_CG10310 and ATTaz_0_CG10360 and ATTaz_0_CG10990 and ATTaz_0_CG11080 and ATTaz_0_1G42060 and ATTaz_0_1G59500 and ATTaz_0_1G70150 and ATTaz_0_2G13910 and ATTaz_0_2G29660 and ATTaz_0_2G29860 and ATTaz_0_3G30370 and ATTaz_0_3G46400 and ATTaz_0_4G14310 and AtCg00070 and AtCg00080 and AtCg00220 and AtCg00300 and AtCg00550 and AtCg00560 and AtCg00570 and AtCg00580 and AtCg00690 and AtCg00700

1356. photosystem II, EC 1.10.3.9
   2 H2O, water [chloroplast] + 4 H+, proton [chloroplast] + 4 Photon [chloroplast] + 2 Plastoquinone-9 [chloroplast] + 0.00847227 prot_G00279 [chloroplast] + 0.0043989 prot_G00287 [chloroplast] + 0.00585607 prot_G00307 [chloroplast] + 0.00411388 prot_G00566 [chloroplast] + 0.00354605 prot_G00567 [chloroplast] + 0.00863284 prot_G00585 [chloroplast] + 0.0105903 prot_G00714 [chloroplast] + 0.00334461 prot_G00915 [chloroplast] + 0.00747528 prot_G01159 [chloroplast] + 0.00340117 prot_G01583 [chloroplast] + 0.011025 prot_G01648 [chloroplast] + 0.00884852 prot_G01678 [chloroplast] + 0.0266649 prot_G01705 [chloroplast] + 0.0170967 prot_G01706 [chloroplast] + 0.00342562 prot_P56779 [chloroplast] + 0.00150243 prot_P56781 [chloroplast] + 0.0025454 prot_P56782 [chloroplast] + 0.00239724 prot_P56790 [chloroplast] + 0.00163125 prot_P60129 [chloroplast] + 0.00139477 prot_P61839 [chloroplast] + 0.00161446 prot_P62095 [chloroplast] + 0.00152104 prot_P62100 [chloroplast] + 0.00138054 prot_P62109 [chloroplast] + 0.00172321 prot_P62113 [chloroplast] -> O2, oxygen [chloroplast] + 4 H+, proton [thylakoidLumen] + 2 Plastoquinol-9 [chloroplast]
   Genes: ATTaz_0_CG10190 and ATTaz_0_CG10250 and ATTaz_0_CG10360 and ATTaz_0_CG10990 and ATTaz_0_CG11080 and ATTaz_0_1G42060 and ATTaz_0_1G59500 and ATTaz_0_1G70150 and ATTaz_0_2G13910 and ATTaz_0_2G29660 and ATTaz_0_2G29860 and ATTaz_0_3G30370 and ATTaz_0_3G46400 and ATTaz_0_4G14310 and AtCg00070 and AtCg00080 and AtCg00220 and AtCg00300 and AtCg00550 and AtCg00560 and AtCg00570 and AtCg00580 and AtCg00690 and AtCg00700

1357. photosystem II, EC 1.10.3.9
   2 H2O, water [chloroplast] + 4 H+, proton [chloroplast] + 4 Photon [chloroplast] + 2 Plastoquinone-9 [chloroplast] + 0.00847227 prot_G00279 [chloroplast] + 0.0043989 prot_G00287 [chloroplast] + 0.00585607 prot_G00307 [chloroplast] + 0.00411388 prot_G00566 [chloroplast] + 0.00354605 prot_G00567 [chloroplast] + 0.00863284 prot_G00585 [chloroplast] + 0.0105903 prot_G00714 [chloroplast] + 0.00334461 prot_G00915 [chloroplast] + 0.00747528 prot_G01159 [chloroplast] + 0.011025 prot_G01648 [chloroplast] + 0.00340117 prot_G01683 [chloroplast] + 0.0266649 prot_G01705 [chloroplast] + 0.0170967 prot_G01706 [chloroplast] + 0.0114665 prot_G01724 [chloroplast] + 0.00342562 prot_P56779 [chloroplast] + 0.00150243 prot_P56781 [chloroplast] + 0.0025454 prot_P56782 [chloroplast] + 0.00239724 prot_P56790 [chloroplast] + 0.00163125 prot_P60129 [chloroplast] + 0.00139477 prot_P61839 [chloroplast] + 0.00161446 prot_P62095 [chloroplast] + 0.00152104 prot_P62100 [chloroplast] + 0.00138054 prot_P62109 [chloroplast] + 0.00172321 prot_P62113 [chloroplast] -> O2, oxygen [chloroplast] + 4 H+, proton [thylakoidLumen] + 2 Plastoquinol-9 [chloroplast]
   Genes: ATTaz_0_CG10190 and ATTaz_0_CG10310 and ATTaz_0_CG10360 and ATTaz_0_CG10990 and ATTaz_0_CG11000 and ATTaz_0_1G42060 and ATTaz_0_1G59500 and ATTaz_0_1G70150 and ATTaz_0_2G13910 and ATTaz_0_2G29660 and ATTaz_0_2G29860 and ATTaz_0_3G30370 and ATTaz_0_3G46400 and ATTaz_0_4G14310 and AtCg00070 and AtCg00080 and AtCg00220 and AtCg00300 and AtCg00550 and AtCg00560 and AtCg00570 and AtCg00580 and AtCg00690 and AtCg00700

1358. photosystem II, EC 1.10.3.9
   2 H2O, water [chloroplast] + 4 H+, proton [chloroplast] + 4 Photon [chloroplast] + 2 Plastoquinone-9 [chloroplast] + 0.00847227 prot_G00279 [chloroplast] + 0.0043989 prot_G00287 [chloroplast] + 0.00585607 prot_G00307 [chloroplast] + 0.00411388 prot_G00566 [chloroplast] + 0.00354605 prot_G00567 [chloroplast] + 0.00863284 prot_G00585 [chloroplast] + 0.0105903 prot_G00714 [chloroplast] + 0.00334461 prot_G00915 [chloroplast] + 0.00747528 prot_G01159 [chloroplast] + 0.00340117 prot_G01583 [chloroplast] + 0.0118793 prot_G01703 [chloroplast] + 0.0266649 prot_G01705 [chloroplast] + 0.0170967 prot_G01706 [chloroplast] + 0.0114665 prot_G01724 [chloroplast] + 0.00342562 prot_P56779 [chloroplast] + 0.00150243 prot_P56781 [chloroplast] + 0.0025454 prot_P56782 [chloroplast] + 0.00239724 prot_P56790 [chloroplast] + 0.00163125 prot_P60129 [chloroplast] + 0.00139477 prot_P61839 [chloroplast] + 0.00161446 prot_P62095 [chloroplast] + 0.00152104 prot_P62100 [chloroplast] + 0.00138054 prot_P62109 [chloroplast] + 0.00172321 prot_P62113 [chloroplast] -> O2, oxygen [chloroplast] + 4 H+, proton [thylakoidLumen] + 2 Plastoquinol-9 [chloroplast]
   Genes: ATTaz_0_CG10110 and ATTaz_0_CG10310 and ATTaz_0_CG10360 and ATTaz_0_CG10990 and ATTaz_0_CG11080 and ATTaz_0_1G42060 and ATTaz_0_1G59500 and ATTaz_0_1G70150 and ATTaz_0_2G13910 and ATTaz_0_2G29660 and ATTaz_0_2G29860 and ATTaz_0_3G30370 and ATTaz_0_3G46400 and ATTaz_0_4G14310 and AtCg00070 and AtCg00080 and AtCg00220 and AtCg00300 and AtCg00550 and AtCg00560 and AtCg00570 and AtCg00580 and AtCg00690 and AtCg00700

1359. photosystem II, EC 1.10.3.9
   2 H2O, water [chloroplast] + 4 H+, proton [chloroplast] + 4 Photon [chloroplast] + 2 Plastoquinone-9 [chloroplast] + 0.00847227 prot_G00279 [chloroplast] + 0.0043989 prot_G00287 [chloroplast] + 0.00585607 prot_G00307 [chloroplast] + 0.00411388 prot_G00566 [chloroplast] + 0.00354605 prot_G00567 [chloroplast] + 0.00863284 prot_G00585 [chloroplast] + 0.0105903 prot_G00714 [chloroplast] + 0.00334461 prot_G00915 [chloroplast] + 0.00747528 prot_G01159 [chloroplast] + 0.00340117 prot_G01583 [chloroplast] + 0.0170967 prot_G01604 [chloroplast] + 0.011025 prot_G01648 [chloroplast] + 0.0266649 prot_G01705 [chloroplast] + 0.0114665 prot_G01724 [chloroplast] + 0.00342562 prot_P56779 [chloroplast] + 0.00150243 prot_P56781 [chloroplast] + 0.0025454 prot_P56782 [chloroplast] + 0.00239724 prot_P56790 [chloroplast] + 0.00163125 prot_P60129 [chloroplast] + 0.00139477 prot_P61839 [chloroplast] + 0.00161446 prot_P62095 [chloroplast] + 0.00152104 prot_P62100 [chloroplast] + 0.00138054 prot_P62109 [chloroplast] + 0.00172321 prot_P62113 [chloroplast] -> O2, oxygen [chloroplast] + 4 H+, proton [thylakoidLumen] + 2 Plastoquinol-9 [chloroplast]
   Genes: ATTaz_0_CG10190 and ATTaz_0_CG10310 and ATTaz_0_CG10360 and ATTaz_0_CG10850 and ATTaz_0_CG11080 and ATTaz_0_1G42060 and ATTaz_0_1G59500 and ATTaz_0_1G70150 and ATTaz_0_2G13910 and ATTaz_0_2G29660 and ATTaz_0_2G29860 and ATTaz_0_3G30370 and ATTaz_0_3G46400 and ATTaz_0_4G14310 and AtCg00070 and AtCg00080 and AtCg00220 and AtCg00300 and AtCg00550 and AtCg00560 and AtCg00570 and AtCg00580 and AtCg00690 and AtCg00700

1360. photosystem II, EC 1.10.3.9
   2 H2O, water [chloroplast] + 4 H+, proton [chloroplast] + 4 Photon [chloroplast] + 2 Plastoquinone-9 [chloroplast] + 0.00847227 prot_G00279 [chloroplast] + 0.0043989 prot_G00287 [chloroplast] + 0.00585607 prot_G00307 [chloroplast] + 0.00411388 prot_G00566 [chloroplast] + 0.00354605 prot_G00567 [chloroplast] + 0.00863284 prot_G00585 [chloroplast] + 0.0105903 prot_G00714 [chloroplast] + 0.00334461 prot_G00915 [chloroplast] + 0.00747528 prot_G01159 [chloroplast] + 0.011025 prot_G01648 [chloroplast] + 0.00884852 prot_G01678 [chloroplast] + 0.00340117 prot_G01683 [chloroplast] + 0.0266649 prot_G01705 [chloroplast] + 0.0170967 prot_G01706 [chloroplast] + 0.00342562 prot_P56779 [chloroplast] + 0.00150243 prot_P56781 [chloroplast] + 0.0025454 prot_P56782 [chloroplast] + 0.00239724 prot_P56790 [chloroplast] + 0.00163125 prot_P60129 [chloroplast] + 0.00139477 prot_P61839 [chloroplast] + 0.00161446 prot_P62095 [chloroplast] + 0.00152104 prot_P62100 [chloroplast] + 0.00138054 prot_P62109 [chloroplast] + 0.00172321 prot_P62113 [chloroplast] -> O2, oxygen [chloroplast] + 4 H+, proton [thylakoidLumen] + 2 Plastoquinol-9 [chloroplast]
   Genes: ATTaz_0_CG10190 and ATTaz_0_CG10250 and ATTaz_0_CG10360 and ATTaz_0_CG10990 and ATTaz_0_CG11000 and ATTaz_0_1G42060 and ATTaz_0_1G59500 and ATTaz_0_1G70150 and ATTaz_0_2G13910 and ATTaz_0_2G29660 and ATTaz_0_2G29860 and ATTaz_0_3G30370 and ATTaz_0_3G46400 and ATTaz_0_4G14310 and AtCg00070 and AtCg00080 and AtCg00220 and AtCg00300 and AtCg00550 and AtCg00560 and AtCg00570 and AtCg00580 and AtCg00690 and AtCg00700

1361. photosystem II, EC 1.10.3.9
   2 H2O, water [chloroplast] + 4 H+, proton [chloroplast] + 4 Photon [chloroplast] + 2 Plastoquinone-9 [chloroplast] + 0.00847227 prot_G00279 [chloroplast] + 0.0043989 prot_G00287 [chloroplast] + 0.00585607 prot_G00307 [chloroplast] + 0.00411388 prot_G00566 [chloroplast] + 0.00354605 prot_G00567 [chloroplast] + 0.00863284 prot_G00585 [chloroplast] + 0.0105903 prot_G00714 [chloroplast] + 0.00334461 prot_G00915 [chloroplast] + 0.00747528 prot_G01159 [chloroplast] + 0.00340117 prot_G01583 [chloroplast] + 0.00884852 prot_G01678 [chloroplast] + 0.0118793 prot_G01703 [chloroplast] + 0.0266649 prot_G01705 [chloroplast] + 0.0170967 prot_G01706 [chloroplast] + 0.00342562 prot_P56779 [chloroplast] + 0.00150243 prot_P56781 [chloroplast] + 0.0025454 prot_P56782 [chloroplast] + 0.00239724 prot_P56790 [chloroplast] + 0.00163125 prot_P60129 [chloroplast] + 0.00139477 prot_P61839 [chloroplast] + 0.00161446 prot_P62095 [chloroplast] + 0.00152104 prot_P62100 [chloroplast] + 0.00138054 prot_P62109 [chloroplast] + 0.00172321 prot_P62113 [chloroplast] -> O2, oxygen [chloroplast] + 4 H+, proton [thylakoidLumen] + 2 Plastoquinol-9 [chloroplast]
   Genes: ATTaz_0_CG10110 and ATTaz_0_CG10250 and ATTaz_0_CG10360 and ATTaz_0_CG10990 and ATTaz_0_CG11080 and ATTaz_0_1G42060 and ATTaz_0_1G59500 and ATTaz_0_1G70150 and ATTaz_0_2G13910 and ATTaz_0_2G29660 and ATTaz_0_2G29860 and ATTaz_0_3G30370 and ATTaz_0_3G46400 and ATTaz_0_4G14310 and AtCg00070 and AtCg00080 and AtCg00220 and AtCg00300 and AtCg00550 and AtCg00560 and AtCg00570 and AtCg00580 and AtCg00690 and AtCg00700

1362. photosystem II, EC 1.10.3.9
   2 H2O, water [chloroplast] + 4 H+, proton [chloroplast] + 4 Photon [chloroplast] + 2 Plastoquinone-9 [chloroplast] + 0.00847227 prot_G00279 [chloroplast] + 0.0043989 prot_G00287 [chloroplast] + 0.00585607 prot_G00307 [chloroplast] + 0.00411388 prot_G00566 [chloroplast] + 0.00354605 prot_G00567 [chloroplast] + 0.00863284 prot_G00585 [chloroplast] + 0.0105903 prot_G00714 [chloroplast] + 0.00334461 prot_G00915 [chloroplast] + 0.00747528 prot_G01159 [chloroplast] + 0.00340117 prot_G01583 [chloroplast] + 0.0118793 prot_G01641 [chloroplast] + 0.0266649 prot_G01705 [chloroplast] + 0.0170967 prot_G01706 [chloroplast] + 0.0114665 prot_G01724 [chloroplast] + 0.00342562 prot_P56779 [chloroplast] + 0.00150243 prot_P56781 [chloroplast] + 0.0025454 prot_P56782 [chloroplast] + 0.00239724 prot_P56790 [chloroplast] + 0.00163125 prot_P60129 [chloroplast] + 0.00139477 prot_P61839 [chloroplast] + 0.00161446 prot_P62095 [chloroplast] + 0.00152104 prot_P62100 [chloroplast] + 0.00138054 prot_P62109 [chloroplast] + 0.00172321 prot_P62113 [chloroplast] -> O2, oxygen [chloroplast] + 4 H+, proton [thylakoidLumen] + 2 Plastoquinol-9 [chloroplast]
   Genes: ATTaz_0_CG10050 and ATTaz_0_CG10310 and ATTaz_0_CG10360 and ATTaz_0_CG10990 and ATTaz_0_CG11080 and ATTaz_0_1G42060 and ATTaz_0_1G59500 and ATTaz_0_1G70150 and ATTaz_0_2G13910 and ATTaz_0_2G29660 and ATTaz_0_2G29860 and ATTaz_0_3G30370 and ATTaz_0_3G46400 and ATTaz_0_4G14310 and AtCg00070 and AtCg00080 and AtCg00220 and AtCg00300 and AtCg00550 and AtCg00560 and AtCg00570 and AtCg00580 and AtCg00690 and AtCg00700